AGORA 1.03 Bacillus subtilis str. 168: Galactose metabolism
Organism: Bacillus subtilis str. 168
8 reactions and 12 genes.

- 2-Dehydro-3-deoxy-D-galactonate 6-phosphate <-> Glyceraldehyde 3-phosphate + pyruvate in the cytosol. 2-dehydro-3-deoxy-6-phosphogalactonate aldolase (EC 4.1.2.21, 4.1.2.55), encoded by g.423.peg.4233.
- 6-Phospho-D-galactose <-> D-Tagatose 6-phosphate in the cytosol. galactose-6-phosphate isomerase, encoded by g.423.peg.2341.
- Water + Lactose -> D-Galactose + D-glucose in the cytosol. b-galactosidase (EC 3.2.1.108, 3.2.1.23), encoded by (g.423.peg.2233 or g.423.peg.4202) or (g.423.peg.2233 or g.423.peg.4202).
- ATP + D-Galactose -> ADP + (2R,3R,4S,5R,6R)-3,4,5-trihydroxy-6-(hydroxymethyl)oxan-2-yl phosphate + proton in the cytosol. Galactokinase, encoded by g.423.peg.3221.
- (2R,3R,4S,5R,6R)-3,4,5-trihydroxy-6-(hydroxymethyl)oxan-2-yl phosphate + proton + UTP <-> Diphosphate + UDP-D-galactose(2-) in the cytosol. Galactose-1-Phosphate Uridylyltransferase (EC 2.7.7.10, 2.7.7.64), encoded by g.423.peg.3225.
- UDPglucose <-> UDP-D-galactose(2-) in the cytosol. UDPglucose 4-Epimerase (EC 5.1.3.2), encoded by g.423.peg.2629 or g.423.peg.3628.
- (2R,3R,4S,5R,6R)-3,4,5-trihydroxy-6-(hydroxymethyl)oxan-2-yl phosphate + UDPglucose <-> D-Glucose 1-phosphate + UDP-D-galactose(2-) in the cytosol. UDPglucose-Hexose-1-Phosphate Uridylyltransferase (EC 2.7.7.12), no gene assigned.
- D-Glucose 1-phosphate + proton + UTP <-> Diphosphate + UDPglucose in the cytosol. UTP-Glucose-1-Phosphate Uridylyltransferase, encoded by g.423.peg.3612 or g.423.peg.2912 or g.423.peg.1716 or g.423.peg.3395.

Genes: g.423.peg.4233, g.423.peg.2341, g.423.peg.3221, g.423.peg.3225, g.423.peg.3612, g.423.peg.2912, g.423.peg.1716, g.423.peg.3395, g.423.peg.2233, g.423.peg.4202, g.423.peg.2629, g.423.peg.3628